One subsystem of Lactobacillus delbrueckii subsp. lactis DSM 20072 (Tjmoutinho/Lactobacillus), a genome-scale metabolic model of Lactobacillus delbrueckii subsp. lactis DSM 20072: 3 reactions and 1 gene.
The model file names no subsystems; reactions are grouped by the subsystem or pathway that their identifiers have in BiGG, VMH, KEGG or MetaCyc, so a group may be only a fragment of its pathway.

- H2O + NAD + Geranial ⇌ NADH + 2 H+ + Geranic acid in the cytosol. rxn07875 (EC 1.2.1.-, 1.2.1.86), encoded by 888027_._6_._peg_._535.
- H2O + NAD + (R)-(+)-Citronellal ⇌ NADH + 2 H+ + Citronellate in the cytosol. rxn07876 (EC 1.2.1.-), encoded by 888027_._6_._peg_._535.
- H2O + NAD + (S)-(-)-Citronellal ⇌ NADH + 2 H+ + Citronellate in the cytosol. rxn07885 (EC 1.2.1.-), encoded by 888027_._6_._peg_._535.

Subsystem: Geraniol degradation